iCB925 (desmondlun/MOST): One carbon pool by folate
Organism: an organism or community that the file does not name
4 reactions and 5 genes.

1. Phosphoribosylaminoimidazolecarboxamide formyltransferase (AICART), EC 2.1.2.3
   10fthf + aicar → fprica + thf  (cytoplasm)
   Genes: Cbei_1059 or Cbei_3561

2. DHFRx
   dhf + h + nadh → nad + thf  (cytoplasm)
   Genes: Cbei_4953

3. 5 formethyltetrahydrofolate cyclo ligase (FTHFCL), EC 6.3.3.2
   5fthf + atp ⇌ adp + methf + pi  (cytoplasm)
   Genes: Cbei_0291

4. GARFT2
   gar + h2o + methf → fgam + 2 h + thf  (cytoplasm)
   Genes: Cbei_1058

Genes: Cbei_1059, Cbei_3561, Cbei_4953, Cbei_0291, Cbei_1058